One subsystem of Model Exported from COBRA Toolbox (emilpaulitz/PCM), a genome-scale metabolic model of an organism or community that the file does not name: 5926 reactions and 125 genes (part 187 of 225).

5032. photosystem II, EC 1.10.3.9
   2 H2O, water [chloroplast] + 4 H+, proton [chloroplast] + 4 Photon [chloroplast] + 2 Plastoquinone-9 [chloroplast] + 0.00847227 prot_G00024 [chloroplast] + 0.00585607 prot_G00137 [chloroplast] + 0.00852701 prot_G00232 [chloroplast] + 0.0043989 prot_G00284 [chloroplast] + 0.00411388 prot_G00503 [chloroplast] + 0.00354605 prot_G00579 [chloroplast] + 0.0105973 prot_G00800 [chloroplast] + 0.00334461 prot_G00816 [chloroplast] + 0.00747528 prot_G01199 [chloroplast] + 0.0162694 prot_G01576 [chloroplast] + 0.0106965 prot_G01588 [chloroplast] + 0.0033811 prot_G01664 [chloroplast] + 0.0266649 prot_G01698 [chloroplast] + 0.0144323 prot_P56761 [chloroplast] + 0.00342562 prot_P56779 [chloroplast] + 0.00150243 prot_P56781 [chloroplast] + 0.0025454 prot_P56782 [chloroplast] + 0.00239724 prot_P56790 [chloroplast] + 0.00163125 prot_P60129 [chloroplast] + 0.00139477 prot_P61839 [chloroplast] + 0.00161446 prot_P62095 [chloroplast] + 0.00152104 prot_P62100 [chloroplast] + 0.00138054 prot_P62109 [chloroplast] + 0.00172321 prot_P62113 [chloroplast] -> O2, oxygen [chloroplast] + 4 H+, proton [thylakoidLumen] + 2 Plastoquinol-9 [chloroplast]
   Genes: ATTanz_1_CG10360 and ATTanz_1_CG10540 and ATTanz_1_CG10730 and ATTanz_1_CG11260 and ATTanz_1_1G15490 and ATTanz_1_1G42390 and ATTanz_1_1G59910 and ATTanz_1_1G70640 and ATTanz_1_2G14190 and ATTanz_1_2G29960 and ATTanz_1_3G30260 and ATTanz_1_3G46540 and ATTanz_1_4G14150 and AtCg00070 and AtCg00080 and AtCg00220 and AtCg00270 and AtCg00300 and AtCg00550 and AtCg00560 and AtCg00570 and AtCg00580 and AtCg00690 and AtCg00700
   KEGG R09503; MetaNetX MNXR112923

5033. photosystem II, EC 1.10.3.9
   2 H2O, water [chloroplast] + 4 H+, proton [chloroplast] + 4 Photon [chloroplast] + 2 Plastoquinone-9 [chloroplast] + 0.00847227 prot_G00024 [chloroplast] + 0.00585607 prot_G00137 [chloroplast] + 0.00852701 prot_G00232 [chloroplast] + 0.0043989 prot_G00284 [chloroplast] + 0.00411388 prot_G00503 [chloroplast] + 0.00354605 prot_G00579 [chloroplast] + 0.0105973 prot_G00800 [chloroplast] + 0.00334461 prot_G00816 [chloroplast] + 0.00747528 prot_G01199 [chloroplast] + 0.0033811 prot_G01568 [chloroplast] + 0.0118793 prot_G01589 [chloroplast] + 0.0266649 prot_G01619 [chloroplast] + 0.0170967 prot_G01717 [chloroplast] + 0.0144323 prot_P56761 [chloroplast] + 0.00342562 prot_P56779 [chloroplast] + 0.00150243 prot_P56781 [chloroplast] + 0.0025454 prot_P56782 [chloroplast] + 0.00239724 prot_P56790 [chloroplast] + 0.00163125 prot_P60129 [chloroplast] + 0.00139477 prot_P61839 [chloroplast] + 0.00161446 prot_P62095 [chloroplast] + 0.00152104 prot_P62100 [chloroplast] + 0.00138054 prot_P62109 [chloroplast] + 0.00172321 prot_P62113 [chloroplast] -> O2, oxygen [chloroplast] + 4 H+, proton [thylakoidLumen] + 2 Plastoquinol-9 [chloroplast]
   Genes: ATTanz_1_CG10300 and ATTanz_1_CG10500 and ATTanz_1_CG10940 and ATTanz_1_CG11150 and ATTanz_1_1G15490 and ATTanz_1_1G42390 and ATTanz_1_1G59910 and ATTanz_1_1G70640 and ATTanz_1_2G14190 and ATTanz_1_2G29960 and ATTanz_1_3G30260 and ATTanz_1_3G46540 and ATTanz_1_4G14150 and AtCg00070 and AtCg00080 and AtCg00220 and AtCg00270 and AtCg00300 and AtCg00550 and AtCg00560 and AtCg00570 and AtCg00580 and AtCg00690 and AtCg00700
   KEGG R09503; MetaNetX MNXR112923

5034. photosystem II, EC 1.10.3.9
   2 H2O, water [chloroplast] + 4 H+, proton [chloroplast] + 4 Photon [chloroplast] + 2 Plastoquinone-9 [chloroplast] + 0.00847227 prot_G00024 [chloroplast] + 0.00585607 prot_G00137 [chloroplast] + 0.00852701 prot_G00232 [chloroplast] + 0.0043989 prot_G00284 [chloroplast] + 0.00411388 prot_G00503 [chloroplast] + 0.00354605 prot_G00579 [chloroplast] + 0.0105973 prot_G00800 [chloroplast] + 0.00334461 prot_G00816 [chloroplast] + 0.00747528 prot_G01199 [chloroplast] + 0.0118793 prot_G01589 [chloroplast] + 0.0266649 prot_G01619 [chloroplast] + 0.0170967 prot_G01639 [chloroplast] + 0.0033811 prot_G01740 [chloroplast] + 0.0144323 prot_P56761 [chloroplast] + 0.00342562 prot_P56779 [chloroplast] + 0.00150243 prot_P56781 [chloroplast] + 0.0025454 prot_P56782 [chloroplast] + 0.00239724 prot_P56790 [chloroplast] + 0.00163125 prot_P60129 [chloroplast] + 0.00139477 prot_P61839 [chloroplast] + 0.00161446 prot_P62095 [chloroplast] + 0.00152104 prot_P62100 [chloroplast] + 0.00138054 prot_P62109 [chloroplast] + 0.00172321 prot_P62113 [chloroplast] -> O2, oxygen [chloroplast] + 4 H+, proton [thylakoidLumen] + 2 Plastoquinol-9 [chloroplast]
   Genes: ATTanz_1_CG10300 and ATTanz_1_CG10500 and ATTanz_1_CG10930 and ATTanz_1_CG11160 and ATTanz_1_1G15490 and ATTanz_1_1G42390 and ATTanz_1_1G59910 and ATTanz_1_1G70640 and ATTanz_1_2G14190 and ATTanz_1_2G29960 and ATTanz_1_3G30260 and ATTanz_1_3G46540 and ATTanz_1_4G14150 and AtCg00070 and AtCg00080 and AtCg00220 and AtCg00270 and AtCg00300 and AtCg00550 and AtCg00560 and AtCg00570 and AtCg00580 and AtCg00690 and AtCg00700
   KEGG R09503; MetaNetX MNXR112923

5035. photosystem II, EC 1.10.3.9
   2 H2O, water [chloroplast] + 4 H+, proton [chloroplast] + 4 Photon [chloroplast] + 2 Plastoquinone-9 [chloroplast] + 0.00847227 prot_G00024 [chloroplast] + 0.00585607 prot_G00137 [chloroplast] + 0.00852701 prot_G00232 [chloroplast] + 0.0043989 prot_G00284 [chloroplast] + 0.00411388 prot_G00503 [chloroplast] + 0.00354605 prot_G00579 [chloroplast] + 0.00334461 prot_G00816 [chloroplast] + 0.00721216 prot_G01079 [chloroplast] + 0.0106338 prot_G01365 [chloroplast] + 0.0118793 prot_G01589 [chloroplast] + 0.0170967 prot_G01717 [chloroplast] + 0.0033811 prot_G01722 [chloroplast] + 0.014829 prot_G01779 [chloroplast] + 0.0144323 prot_P56761 [chloroplast] + 0.00342562 prot_P56779 [chloroplast] + 0.00150243 prot_P56781 [chloroplast] + 0.0025454 prot_P56782 [chloroplast] + 0.00239724 prot_P56790 [chloroplast] + 0.00163125 prot_P60129 [chloroplast] + 0.00139477 prot_P61839 [chloroplast] + 0.00161446 prot_P62095 [chloroplast] + 0.00152104 prot_P62100 [chloroplast] + 0.00138054 prot_P62109 [chloroplast] + 0.00172321 prot_P62113 [chloroplast] -> O2, oxygen [chloroplast] + 4 H+, proton [thylakoidLumen] + 2 Plastoquinol-9 [chloroplast]
   Genes: ATTanz_1_CG10300 and ATTanz_1_CG10430 and ATTanz_1_CG11150 and ATTanz_1_CG11460 and ATTanz_1_1G15490 and ATTanz_1_1G42390 and ATTanz_1_1G59910 and ATTanz_1_1G70640 and ATTanz_1_2G14190 and ATTanz_1_2G29960 and ATTanz_1_3G30260 and ATTanz_1_4G28350 and ATTanz_1_5G66040 and AtCg00070 and AtCg00080 and AtCg00220 and AtCg00270 and AtCg00300 and AtCg00550 and AtCg00560 and AtCg00570 and AtCg00580 and AtCg00690 and AtCg00700
   KEGG R09503; MetaNetX MNXR112923

5036. photosystem II, EC 1.10.3.9
   2 H2O, water [chloroplast] + 4 H+, proton [chloroplast] + 4 Photon [chloroplast] + 2 Plastoquinone-9 [chloroplast] + 0.00847227 prot_G00024 [chloroplast] + 0.00585607 prot_G00137 [chloroplast] + 0.00852701 prot_G00232 [chloroplast] + 0.0043989 prot_G00284 [chloroplast] + 0.00411388 prot_G00503 [chloroplast] + 0.00354605 prot_G00579 [chloroplast] + 0.0105973 prot_G00800 [chloroplast] + 0.00334461 prot_G00816 [chloroplast] + 0.00747528 prot_G01199 [chloroplast] + 0.0162694 prot_G01576 [chloroplast] + 0.0118793 prot_G01589 [chloroplast] + 0.0266649 prot_G01619 [chloroplast] + 0.0033811 prot_G01765 [chloroplast] + 0.0144323 prot_P56761 [chloroplast] + 0.00342562 prot_P56779 [chloroplast] + 0.00150243 prot_P56781 [chloroplast] + 0.0025454 prot_P56782 [chloroplast] + 0.00239724 prot_P56790 [chloroplast] + 0.00163125 prot_P60129 [chloroplast] + 0.00139477 prot_P61839 [chloroplast] + 0.00161446 prot_P62095 [chloroplast] + 0.00152104 prot_P62100 [chloroplast] + 0.00138054 prot_P62109 [chloroplast] + 0.00172321 prot_P62113 [chloroplast] -> O2, oxygen [chloroplast] + 4 H+, proton [thylakoidLumen] + 2 Plastoquinol-9 [chloroplast]
   Genes: ATTanz_1_CG10300 and ATTanz_1_CG10500 and ATTanz_1_CG10730 and ATTanz_1_CG11360 and ATTanz_1_1G15490 and ATTanz_1_1G42390 and ATTanz_1_1G59910 and ATTanz_1_1G70640 and ATTanz_1_2G14190 and ATTanz_1_2G29960 and ATTanz_1_3G30260 and ATTanz_1_3G46540 and ATTanz_1_4G14150 and AtCg00070 and AtCg00080 and AtCg00220 and AtCg00270 and AtCg00300 and AtCg00550 and AtCg00560 and AtCg00570 and AtCg00580 and AtCg00690 and AtCg00700
   KEGG R09503; MetaNetX MNXR112923

5037. photosystem II, EC 1.10.3.9
   2 H2O, water [chloroplast] + 4 H+, proton [chloroplast] + 4 Photon [chloroplast] + 2 Plastoquinone-9 [chloroplast] + 0.00847227 prot_G00024 [chloroplast] + 0.00585607 prot_G00137 [chloroplast] + 0.00852701 prot_G00232 [chloroplast] + 0.0043989 prot_G00284 [chloroplast] + 0.00411388 prot_G00503 [chloroplast] + 0.00354605 prot_G00579 [chloroplast] + 0.0105973 prot_G00800 [chloroplast] + 0.00334461 prot_G00816 [chloroplast] + 0.00747528 prot_G01199 [chloroplast] + 0.0118793 prot_G01575 [chloroplast] + 0.0033811 prot_G01636 [chloroplast] + 0.0266649 prot_G01696 [chloroplast] + 0.0170967 prot_G01717 [chloroplast] + 0.0144323 prot_P56761 [chloroplast] + 0.00342562 prot_P56779 [chloroplast] + 0.00150243 prot_P56781 [chloroplast] + 0.0025454 prot_P56782 [chloroplast] + 0.00239724 prot_P56790 [chloroplast] + 0.00163125 prot_P60129 [chloroplast] + 0.00139477 prot_P61839 [chloroplast] + 0.00161446 prot_P62095 [chloroplast] + 0.00152104 prot_P62100 [chloroplast] + 0.00138054 prot_P62109 [chloroplast] + 0.00172321 prot_P62113 [chloroplast] -> O2, oxygen [chloroplast] + 4 H+, proton [thylakoidLumen] + 2 Plastoquinol-9 [chloroplast]
   Genes: ATTanz_1_CG10110 and ATTanz_1_CG10590 and ATTanz_1_CG11040 and ATTanz_1_CG11150 and ATTanz_1_1G15490 and ATTanz_1_1G42390 and ATTanz_1_1G59910 and ATTanz_1_1G70640 and ATTanz_1_2G14190 and ATTanz_1_2G29960 and ATTanz_1_3G30260 and ATTanz_1_3G46540 and ATTanz_1_4G14150 and AtCg00070 and AtCg00080 and AtCg00220 and AtCg00270 and AtCg00300 and AtCg00550 and AtCg00560 and AtCg00570 and AtCg00580 and AtCg00690 and AtCg00700
   KEGG R09503; MetaNetX MNXR112923

5038. photosystem II, EC 1.10.3.9
   2 H2O, water [chloroplast] + 4 H+, proton [chloroplast] + 4 Photon [chloroplast] + 2 Plastoquinone-9 [chloroplast] + 0.00847227 prot_G00024 [chloroplast] + 0.00585607 prot_G00137 [chloroplast] + 0.00852701 prot_G00232 [chloroplast] + 0.0043989 prot_G00284 [chloroplast] + 0.00411388 prot_G00503 [chloroplast] + 0.00354605 prot_G00579 [chloroplast] + 0.0105973 prot_G00800 [chloroplast] + 0.00334461 prot_G00816 [chloroplast] + 0.00747528 prot_G01199 [chloroplast] + 0.0118793 prot_G01575 [chloroplast] + 0.0170967 prot_G01601 [chloroplast] + 0.0266649 prot_G01696 [chloroplast] + 0.0033811 prot_G01740 [chloroplast] + 0.0144323 prot_P56761 [chloroplast] + 0.00342562 prot_P56779 [chloroplast] + 0.00150243 prot_P56781 [chloroplast] + 0.0025454 prot_P56782 [chloroplast] + 0.00239724 prot_P56790 [chloroplast] + 0.00163125 prot_P60129 [chloroplast] + 0.00139477 prot_P61839 [chloroplast] + 0.00161446 prot_P62095 [chloroplast] + 0.00152104 prot_P62100 [chloroplast] + 0.00138054 prot_P62109 [chloroplast] + 0.00172321 prot_P62113 [chloroplast] -> O2, oxygen [chloroplast] + 4 H+, proton [thylakoidLumen] + 2 Plastoquinol-9 [chloroplast]
   Genes: ATTanz_1_CG10110 and ATTanz_1_CG10590 and ATTanz_1_CG11030 and ATTanz_1_CG11160 and ATTanz_1_1G15490 and ATTanz_1_1G42390 and ATTanz_1_1G59910 and ATTanz_1_1G70640 and ATTanz_1_2G14190 and ATTanz_1_2G29960 and ATTanz_1_3G30260 and ATTanz_1_3G46540 and ATTanz_1_4G14150 and AtCg00070 and AtCg00080 and AtCg00220 and AtCg00270 and AtCg00300 and AtCg00550 and AtCg00560 and AtCg00570 and AtCg00580 and AtCg00690 and AtCg00700
   KEGG R09503; MetaNetX MNXR112923

5039. photosystem II, EC 1.10.3.9
   2 H2O, water [chloroplast] + 4 H+, proton [chloroplast] + 4 Photon [chloroplast] + 2 Plastoquinone-9 [chloroplast] + 0.00847227 prot_G00024 [chloroplast] + 0.00585607 prot_G00137 [chloroplast] + 0.00852701 prot_G00232 [chloroplast] + 0.0043989 prot_G00284 [chloroplast] + 0.00411388 prot_G00503 [chloroplast] + 0.00354605 prot_G00579 [chloroplast] + 0.0105973 prot_G00800 [chloroplast] + 0.00334461 prot_G00816 [chloroplast] + 0.00747528 prot_G01199 [chloroplast] + 0.0033811 prot_G01568 [chloroplast] + 0.0118793 prot_G01575 [chloroplast] + 0.0170967 prot_G01673 [chloroplast] + 0.0266649 prot_G01696 [chloroplast] + 0.0144323 prot_P56761 [chloroplast] + 0.00342562 prot_P56779 [chloroplast] + 0.00150243 prot_P56781 [chloroplast] + 0.0025454 prot_P56782 [chloroplast] + 0.00239724 prot_P56790 [chloroplast] + 0.00163125 prot_P60129 [chloroplast] + 0.00139477 prot_P61839 [chloroplast] + 0.00161446 prot_P62095 [chloroplast] + 0.00152104 prot_P62100 [chloroplast] + 0.00138054 prot_P62109 [chloroplast] + 0.00172321 prot_P62113 [chloroplast] -> O2, oxygen [chloroplast] + 4 H+, proton [thylakoidLumen] + 2 Plastoquinol-9 [chloroplast]
   Genes: ATTanz_1_CG10110 and ATTanz_1_CG10590 and ATTanz_1_CG10940 and ATTanz_1_CG11250 and ATTanz_1_1G15490 and ATTanz_1_1G42390 and ATTanz_1_1G59910 and ATTanz_1_1G70640 and ATTanz_1_2G14190 and ATTanz_1_2G29960 and ATTanz_1_3G30260 and ATTanz_1_3G46540 and ATTanz_1_4G14150 and AtCg00070 and AtCg00080 and AtCg00220 and AtCg00270 and AtCg00300 and AtCg00550 and AtCg00560 and AtCg00570 and AtCg00580 and AtCg00690 and AtCg00700
   KEGG R09503; MetaNetX MNXR112923

5040. photosystem II, EC 1.10.3.9
   2 H2O, water [chloroplast] + 4 H+, proton [chloroplast] + 4 Photon [chloroplast] + 2 Plastoquinone-9 [chloroplast] + 0.00847227 prot_G00024 [chloroplast] + 0.00585607 prot_G00137 [chloroplast] + 0.00852701 prot_G00232 [chloroplast] + 0.0043989 prot_G00284 [chloroplast] + 0.00411388 prot_G00503 [chloroplast] + 0.00354605 prot_G00579 [chloroplast] + 0.0105973 prot_G00800 [chloroplast] + 0.00334461 prot_G00816 [chloroplast] + 0.00747528 prot_G01199 [chloroplast] + 0.0118793 prot_G01575 [chloroplast] + 0.0170967 prot_G01639 [chloroplast] + 0.0033811 prot_G01664 [chloroplast] + 0.0266649 prot_G01696 [chloroplast] + 0.0144323 prot_P56761 [chloroplast] + 0.00342562 prot_P56779 [chloroplast] + 0.00150243 prot_P56781 [chloroplast] + 0.0025454 prot_P56782 [chloroplast] + 0.00239724 prot_P56790 [chloroplast] + 0.00163125 prot_P60129 [chloroplast] + 0.00139477 prot_P61839 [chloroplast] + 0.00161446 prot_P62095 [chloroplast] + 0.00152104 prot_P62100 [chloroplast] + 0.00138054 prot_P62109 [chloroplast] + 0.00172321 prot_P62113 [chloroplast] -> O2, oxygen [chloroplast] + 4 H+, proton [thylakoidLumen] + 2 Plastoquinol-9 [chloroplast]
   Genes: ATTanz_1_CG10110 and ATTanz_1_CG10590 and ATTanz_1_CG10930 and ATTanz_1_CG11260 and ATTanz_1_1G15490 and ATTanz_1_1G42390 and ATTanz_1_1G59910 and ATTanz_1_1G70640 and ATTanz_1_2G14190 and ATTanz_1_2G29960 and ATTanz_1_3G30260 and ATTanz_1_3G46540 and ATTanz_1_4G14150 and AtCg00070 and AtCg00080 and AtCg00220 and AtCg00270 and AtCg00300 and AtCg00550 and AtCg00560 and AtCg00570 and AtCg00580 and AtCg00690 and AtCg00700
   KEGG R09503; MetaNetX MNXR112923

5041. photosystem II, EC 1.10.3.9
   2 H2O, water [chloroplast] + 4 H+, proton [chloroplast] + 4 Photon [chloroplast] + 2 Plastoquinone-9 [chloroplast] + 0.00847227 prot_G00024 [chloroplast] + 0.00585607 prot_G00137 [chloroplast] + 0.00852701 prot_G00232 [chloroplast] + 0.0043989 prot_G00284 [chloroplast] + 0.00411388 prot_G00503 [chloroplast] + 0.00354605 prot_G00579 [chloroplast] + 0.0105973 prot_G00800 [chloroplast] + 0.00334461 prot_G00816 [chloroplast] + 0.00747528 prot_G01199 [chloroplast] + 0.0118793 prot_G01575 [chloroplast] + 0.0162694 prot_G01576 [chloroplast] + 0.0266649 prot_G01696 [chloroplast] + 0.0033811 prot_G01722 [chloroplast] + 0.0144323 prot_P56761 [chloroplast] + 0.00342562 prot_P56779 [chloroplast] + 0.00150243 prot_P56781 [chloroplast] + 0.0025454 prot_P56782 [chloroplast] + 0.00239724 prot_P56790 [chloroplast] + 0.00163125 prot_P60129 [chloroplast] + 0.00139477 prot_P61839 [chloroplast] + 0.00161446 prot_P62095 [chloroplast] + 0.00152104 prot_P62100 [chloroplast] + 0.00138054 prot_P62109 [chloroplast] + 0.00172321 prot_P62113 [chloroplast] -> O2, oxygen [chloroplast] + 4 H+, proton [thylakoidLumen] + 2 Plastoquinol-9 [chloroplast]
   Genes: ATTanz_1_CG10110 and ATTanz_1_CG10590 and ATTanz_1_CG10730 and ATTanz_1_CG11460 and ATTanz_1_1G15490 and ATTanz_1_1G42390 and ATTanz_1_1G59910 and ATTanz_1_1G70640 and ATTanz_1_2G14190 and ATTanz_1_2G29960 and ATTanz_1_3G30260 and ATTanz_1_3G46540 and ATTanz_1_4G14150 and AtCg00070 and AtCg00080 and AtCg00220 and AtCg00270 and AtCg00300 and AtCg00550 and AtCg00560 and AtCg00570 and AtCg00580 and AtCg00690 and AtCg00700
   KEGG R09503; MetaNetX MNXR112923

5042. photosystem II, EC 1.10.3.9
   2 H2O, water [chloroplast] + 4 H+, proton [chloroplast] + 4 Photon [chloroplast] + 2 Plastoquinone-9 [chloroplast] + 0.00847227 prot_G00024 [chloroplast] + 0.00585607 prot_G00137 [chloroplast] + 0.00852701 prot_G00232 [chloroplast] + 0.0043989 prot_G00284 [chloroplast] + 0.00411388 prot_G00503 [chloroplast] + 0.00354605 prot_G00579 [chloroplast] + 0.0105973 prot_G00800 [chloroplast] + 0.00334461 prot_G00816 [chloroplast] + 0.00747528 prot_G01199 [chloroplast] + 0.0266649 prot_G01698 [chloroplast] + 0.0170967 prot_G01717 [chloroplast] + 0.0118793 prot_G01726 [chloroplast] + 0.0033811 prot_G01740 [chloroplast] + 0.0144323 prot_P56761 [chloroplast] + 0.00342562 prot_P56779 [chloroplast] + 0.00150243 prot_P56781 [chloroplast] + 0.0025454 prot_P56782 [chloroplast] + 0.00239724 prot_P56790 [chloroplast] + 0.00163125 prot_P60129 [chloroplast] + 0.00139477 prot_P61839 [chloroplast] + 0.00161446 prot_P62095 [chloroplast] + 0.00152104 prot_P62100 [chloroplast] + 0.00138054 prot_P62109 [chloroplast] + 0.00172321 prot_P62113 [chloroplast] -> O2, oxygen [chloroplast] + 4 H+, proton [thylakoidLumen] + 2 Plastoquinol-9 [chloroplast]
   Genes: ATTanz_1_CG10040 and ATTanz_1_CG10540 and ATTanz_1_CG11150 and ATTanz_1_CG11160 and ATTanz_1_1G15490 and ATTanz_1_1G42390 and ATTanz_1_1G59910 and ATTanz_1_1G70640 and ATTanz_1_2G14190 and ATTanz_1_2G29960 and ATTanz_1_3G30260 and ATTanz_1_3G46540 and ATTanz_1_4G14150 and AtCg00070 and AtCg00080 and AtCg00220 and AtCg00270 and AtCg00300 and AtCg00550 and AtCg00560 and AtCg00570 and AtCg00580 and AtCg00690 and AtCg00700
   KEGG R09503; MetaNetX MNXR112923

5043. photosystem II, EC 1.10.3.9
   2 H2O, water [chloroplast] + 4 H+, proton [chloroplast] + 4 Photon [chloroplast] + 2 Plastoquinone-9 [chloroplast] + 0.00847227 prot_G00024 [chloroplast] + 0.00585607 prot_G00137 [chloroplast] + 0.00852701 prot_G00232 [chloroplast] + 0.0043989 prot_G00284 [chloroplast] + 0.00411388 prot_G00503 [chloroplast] + 0.00354605 prot_G00579 [chloroplast] + 0.0105973 prot_G00800 [chloroplast] + 0.00334461 prot_G00816 [chloroplast] + 0.00747528 prot_G01199 [chloroplast] + 0.0033811 prot_G01568 [chloroplast] + 0.0106965 prot_G01588 [chloroplast] + 0.0170967 prot_G01717 [chloroplast] + 0.014829 prot_G01779 [chloroplast] + 0.0144323 prot_P56761 [chloroplast] + 0.00342562 prot_P56779 [chloroplast] + 0.00150243 prot_P56781 [chloroplast] + 0.0025454 prot_P56782 [chloroplast] + 0.00239724 prot_P56790 [chloroplast] + 0.00163125 prot_P60129 [chloroplast] + 0.00139477 prot_P61839 [chloroplast] + 0.00161446 prot_P62095 [chloroplast] + 0.00152104 prot_P62100 [chloroplast] + 0.00138054 prot_P62109 [chloroplast] + 0.00172321 prot_P62113 [chloroplast] -> O2, oxygen [chloroplast] + 4 H+, proton [thylakoidLumen] + 2 Plastoquinol-9 [chloroplast]
   Genes: ATTanz_1_CG10360 and ATTanz_1_CG10430 and ATTanz_1_CG10940 and ATTanz_1_CG11150 and ATTanz_1_1G15490 and ATTanz_1_1G42390 and ATTanz_1_1G59910 and ATTanz_1_1G70640 and ATTanz_1_2G14190 and ATTanz_1_2G29960 and ATTanz_1_3G30260 and ATTanz_1_3G46540 and ATTanz_1_4G14150 and AtCg00070 and AtCg00080 and AtCg00220 and AtCg00270 and AtCg00300 and AtCg00550 and AtCg00560 and AtCg00570 and AtCg00580 and AtCg00690 and AtCg00700
   KEGG R09503; MetaNetX MNXR112923

5044. photosystem II, EC 1.10.3.9
   2 H2O, water [chloroplast] + 4 H+, proton [chloroplast] + 4 Photon [chloroplast] + 2 Plastoquinone-9 [chloroplast] + 0.00847227 prot_G00024 [chloroplast] + 0.00585607 prot_G00137 [chloroplast] + 0.00852701 prot_G00232 [chloroplast] + 0.0043989 prot_G00284 [chloroplast] + 0.00411388 prot_G00503 [chloroplast] + 0.00354605 prot_G00579 [chloroplast] + 0.0105973 prot_G00800 [chloroplast] + 0.00334461 prot_G00816 [chloroplast] + 0.00747528 prot_G01199 [chloroplast] + 0.0106965 prot_G01588 [chloroplast] + 0.0170967 prot_G01639 [chloroplast] + 0.0033811 prot_G01740 [chloroplast] + 0.014829 prot_G01779 [chloroplast] + 0.0144323 prot_P56761 [chloroplast] + 0.00342562 prot_P56779 [chloroplast] + 0.00150243 prot_P56781 [chloroplast] + 0.0025454 prot_P56782 [chloroplast] + 0.00239724 prot_P56790 [chloroplast] + 0.00163125 prot_P60129 [chloroplast] + 0.00139477 prot_P61839 [chloroplast] + 0.00161446 prot_P62095 [chloroplast] + 0.00152104 prot_P62100 [chloroplast] + 0.00138054 prot_P62109 [chloroplast] + 0.00172321 prot_P62113 [chloroplast] -> O2, oxygen [chloroplast] + 4 H+, proton [thylakoidLumen] + 2 Plastoquinol-9 [chloroplast]
   Genes: ATTanz_1_CG10360 and ATTanz_1_CG10430 and ATTanz_1_CG10930 and ATTanz_1_CG11160 and ATTanz_1_1G15490 and ATTanz_1_1G42390 and ATTanz_1_1G59910 and ATTanz_1_1G70640 and ATTanz_1_2G14190 and ATTanz_1_2G29960 and ATTanz_1_3G30260 and ATTanz_1_3G46540 and ATTanz_1_4G14150 and AtCg00070 and AtCg00080 and AtCg00220 and AtCg00270 and AtCg00300 and AtCg00550 and AtCg00560 and AtCg00570 and AtCg00580 and AtCg00690 and AtCg00700
   KEGG R09503; MetaNetX MNXR112923

5045. photosystem II, EC 1.10.3.9
   2 H2O, water [chloroplast] + 4 H+, proton [chloroplast] + 4 Photon [chloroplast] + 2 Plastoquinone-9 [chloroplast] + 0.00847227 prot_G00024 [chloroplast] + 0.00585607 prot_G00137 [chloroplast] + 0.00852701 prot_G00232 [chloroplast] + 0.0043989 prot_G00284 [chloroplast] + 0.00411388 prot_G00503 [chloroplast] + 0.00354605 prot_G00579 [chloroplast] + 0.0105973 prot_G00800 [chloroplast] + 0.00334461 prot_G00816 [chloroplast] + 0.00747528 prot_G01199 [chloroplast] + 0.0162694 prot_G01576 [chloroplast] + 0.0106965 prot_G01588 [chloroplast] + 0.0033811 prot_G01765 [chloroplast] + 0.014829 prot_G01779 [chloroplast] + 0.0144323 prot_P56761 [chloroplast] + 0.00342562 prot_P56779 [chloroplast] + 0.00150243 prot_P56781 [chloroplast] + 0.0025454 prot_P56782 [chloroplast] + 0.00239724 prot_P56790 [chloroplast] + 0.00163125 prot_P60129 [chloroplast] + 0.00139477 prot_P61839 [chloroplast] + 0.00161446 prot_P62095 [chloroplast] + 0.00152104 prot_P62100 [chloroplast] + 0.00138054 prot_P62109 [chloroplast] + 0.00172321 prot_P62113 [chloroplast] -> O2, oxygen [chloroplast] + 4 H+, proton [thylakoidLumen] + 2 Plastoquinol-9 [chloroplast]
   Genes: ATTanz_1_CG10360 and ATTanz_1_CG10430 and ATTanz_1_CG10730 and ATTanz_1_CG11360 and ATTanz_1_1G15490 and ATTanz_1_1G42390 and ATTanz_1_1G59910 and ATTanz_1_1G70640 and ATTanz_1_2G14190 and ATTanz_1_2G29960 and ATTanz_1_3G30260 and ATTanz_1_3G46540 and ATTanz_1_4G14150 and AtCg00070 and AtCg00080 and AtCg00220 and AtCg00270 and AtCg00300 and AtCg00550 and AtCg00560 and AtCg00570 and AtCg00580 and AtCg00690 and AtCg00700
   KEGG R09503; MetaNetX MNXR112923

5046. photosystem II, EC 1.10.3.9
   2 H2O, water [chloroplast] + 4 H+, proton [chloroplast] + 4 Photon [chloroplast] + 2 Plastoquinone-9 [chloroplast] + 0.00847227 prot_G00024 [chloroplast] + 0.00585607 prot_G00137 [chloroplast] + 0.00852701 prot_G00232 [chloroplast] + 0.0043989 prot_G00284 [chloroplast] + 0.00411388 prot_G00503 [chloroplast] + 0.00354605 prot_G00579 [chloroplast] + 0.00334461 prot_G00816 [chloroplast] + 0.00721216 prot_G01079 [chloroplast] + 0.0106338 prot_G01365 [chloroplast] + 0.0033811 prot_G01664 [chloroplast] + 0.0266649 prot_G01698 [chloroplast] + 0.0118793 prot_G01706 [chloroplast] + 0.0167511 prot_G01767 [chloroplast] + 0.0144323 prot_P56761 [chloroplast] + 0.00342562 prot_P56779 [chloroplast] + 0.00150243 prot_P56781 [chloroplast] + 0.0025454 prot_P56782 [chloroplast] + 0.00239724 prot_P56790 [chloroplast] + 0.00163125 prot_P60129 [chloroplast] + 0.00139477 prot_P61839 [chloroplast] + 0.00161446 prot_P62095 [chloroplast] + 0.00152104 prot_P62100 [chloroplast] + 0.00138054 prot_P62109 [chloroplast] + 0.00172321 prot_P62113 [chloroplast] -> O2, oxygen [chloroplast] + 4 H+, proton [thylakoidLumen] + 2 Plastoquinol-9 [chloroplast]
   Genes: ATTanz_1_CG10190 and ATTanz_1_CG10540 and ATTanz_1_CG11260 and ATTanz_1_CG11350 and ATTanz_1_1G15490 and ATTanz_1_1G42390 and ATTanz_1_1G59910 and ATTanz_1_1G70640 and ATTanz_1_2G14190 and ATTanz_1_2G29960 and ATTanz_1_3G30260 and ATTanz_1_4G28350 and ATTanz_1_5G66040 and AtCg00070 and AtCg00080 and AtCg00220 and AtCg00270 and AtCg00300 and AtCg00550 and AtCg00560 and AtCg00570 and AtCg00580 and AtCg00690 and AtCg00700
   KEGG R09503; MetaNetX MNXR112923

5047. photosystem II, EC 1.10.3.9
   2 H2O, water [chloroplast] + 4 H+, proton [chloroplast] + 4 Photon [chloroplast] + 2 Plastoquinone-9 [chloroplast] + 0.00847227 prot_G00024 [chloroplast] + 0.00585607 prot_G00137 [chloroplast] + 0.00852701 prot_G00232 [chloroplast] + 0.0043989 prot_G00284 [chloroplast] + 0.00411388 prot_G00503 [chloroplast] + 0.00354605 prot_G00579 [chloroplast] + 0.0105973 prot_G00800 [chloroplast] + 0.00334461 prot_G00816 [chloroplast] + 0.00747528 prot_G01199 [chloroplast] + 0.0162694 prot_G01576 [chloroplast] + 0.0118793 prot_G01589 [chloroplast] + 0.0033811 prot_G01664 [chloroplast] + 0.0266649 prot_G01696 [chloroplast] + 0.0144323 prot_P56761 [chloroplast] + 0.00342562 prot_P56779 [chloroplast] + 0.00150243 prot_P56781 [chloroplast] + 0.0025454 prot_P56782 [chloroplast] + 0.00239724 prot_P56790 [chloroplast] + 0.00163125 prot_P60129 [chloroplast] + 0.00139477 prot_P61839 [chloroplast] + 0.00161446 prot_P62095 [chloroplast] + 0.00152104 prot_P62100 [chloroplast] + 0.00138054 prot_P62109 [chloroplast] + 0.00172321 prot_P62113 [chloroplast] -> O2, oxygen [chloroplast] + 4 H+, proton [thylakoidLumen] + 2 Plastoquinol-9 [chloroplast]
   Genes: ATTanz_1_CG10300 and ATTanz_1_CG10590 and ATTanz_1_CG10730 and ATTanz_1_CG11260 and ATTanz_1_1G15490 and ATTanz_1_1G42390 and ATTanz_1_1G59910 and ATTanz_1_1G70640 and ATTanz_1_2G14190 and ATTanz_1_2G29960 and ATTanz_1_3G30260 and ATTanz_1_3G46540 and ATTanz_1_4G14150 and AtCg00070 and AtCg00080 and AtCg00220 and AtCg00270 and AtCg00300 and AtCg00550 and AtCg00560 and AtCg00570 and AtCg00580 and AtCg00690 and AtCg00700
   KEGG R09503; MetaNetX MNXR112923

5048. photosystem II, EC 1.10.3.9
   2 H2O, water [chloroplast] + 4 H+, proton [chloroplast] + 4 Photon [chloroplast] + 2 Plastoquinone-9 [chloroplast] + 0.00847227 prot_G00024 [chloroplast] + 0.00585607 prot_G00137 [chloroplast] + 0.00852701 prot_G00232 [chloroplast] + 0.0043989 prot_G00284 [chloroplast] + 0.00411388 prot_G00503 [chloroplast] + 0.00354605 prot_G00579 [chloroplast] + 0.0105973 prot_G00800 [chloroplast] + 0.00334461 prot_G00816 [chloroplast] + 0.00747528 prot_G01199 [chloroplast] + 0.0266649 prot_G01619 [chloroplast] + 0.0033811 prot_G01636 [chloroplast] + 0.0118793 prot_G01706 [chloroplast] + 0.0170967 prot_G01717 [chloroplast] + 0.0144323 prot_P56761 [chloroplast] + 0.00342562 prot_P56779 [chloroplast] + 0.00150243 prot_P56781 [chloroplast] + 0.0025454 prot_P56782 [chloroplast] + 0.00239724 prot_P56790 [chloroplast] + 0.00163125 prot_P60129 [chloroplast] + 0.00139477 prot_P61839 [chloroplast] + 0.00161446 prot_P62095 [chloroplast] + 0.00152104 prot_P62100 [chloroplast] + 0.00138054 prot_P62109 [chloroplast] + 0.00172321 prot_P62113 [chloroplast] -> O2, oxygen [chloroplast] + 4 H+, proton [thylakoidLumen] + 2 Plastoquinol-9 [chloroplast]
   Genes: ATTanz_1_CG10190 and ATTanz_1_CG10500 and ATTanz_1_CG11040 and ATTanz_1_CG11150 and ATTanz_1_1G15490 and ATTanz_1_1G42390 and ATTanz_1_1G59910 and ATTanz_1_1G70640 and ATTanz_1_2G14190 and ATTanz_1_2G29960 and ATTanz_1_3G30260 and ATTanz_1_3G46540 and ATTanz_1_4G14150 and AtCg00070 and AtCg00080 and AtCg00220 and AtCg00270 and AtCg00300 and AtCg00550 and AtCg00560 and AtCg00570 and AtCg00580 and AtCg00690 and AtCg00700
   KEGG R09503; MetaNetX MNXR112923

5049. photosystem II, EC 1.10.3.9
   2 H2O, water [chloroplast] + 4 H+, proton [chloroplast] + 4 Photon [chloroplast] + 2 Plastoquinone-9 [chloroplast] + 0.00847227 prot_G00024 [chloroplast] + 0.00585607 prot_G00137 [chloroplast] + 0.00852701 prot_G00232 [chloroplast] + 0.0043989 prot_G00284 [chloroplast] + 0.00411388 prot_G00503 [chloroplast] + 0.00354605 prot_G00579 [chloroplast] + 0.0105973 prot_G00800 [chloroplast] + 0.00334461 prot_G00816 [chloroplast] + 0.00747528 prot_G01199 [chloroplast] + 0.0170967 prot_G01601 [chloroplast] + 0.0266649 prot_G01619 [chloroplast] + 0.0118793 prot_G01706 [chloroplast] + 0.0033811 prot_G01740 [chloroplast] + 0.0144323 prot_P56761 [chloroplast] + 0.00342562 prot_P56779 [chloroplast] + 0.00150243 prot_P56781 [chloroplast] + 0.0025454 prot_P56782 [chloroplast] + 0.00239724 prot_P56790 [chloroplast] + 0.00163125 prot_P60129 [chloroplast] + 0.00139477 prot_P61839 [chloroplast] + 0.00161446 prot_P62095 [chloroplast] + 0.00152104 prot_P62100 [chloroplast] + 0.00138054 prot_P62109 [chloroplast] + 0.00172321 prot_P62113 [chloroplast] -> O2, oxygen [chloroplast] + 4 H+, proton [thylakoidLumen] + 2 Plastoquinol-9 [chloroplast]
   Genes: ATTanz_1_CG10190 and ATTanz_1_CG10500 and ATTanz_1_CG11030 and ATTanz_1_CG11160 and ATTanz_1_1G15490 and ATTanz_1_1G42390 and ATTanz_1_1G59910 and ATTanz_1_1G70640 and ATTanz_1_2G14190 and ATTanz_1_2G29960 and ATTanz_1_3G30260 and ATTanz_1_3G46540 and ATTanz_1_4G14150 and AtCg00070 and AtCg00080 and AtCg00220 and AtCg00270 and AtCg00300 and AtCg00550 and AtCg00560 and AtCg00570 and AtCg00580 and AtCg00690 and AtCg00700
   KEGG R09503; MetaNetX MNXR112923

5050. photosystem II, EC 1.10.3.9
   2 H2O, water [chloroplast] + 4 H+, proton [chloroplast] + 4 Photon [chloroplast] + 2 Plastoquinone-9 [chloroplast] + 0.00847227 prot_G00024 [chloroplast] + 0.00585607 prot_G00137 [chloroplast] + 0.00852701 prot_G00232 [chloroplast] + 0.0043989 prot_G00284 [chloroplast] + 0.00411388 prot_G00503 [chloroplast] + 0.00354605 prot_G00579 [chloroplast] + 0.0105973 prot_G00800 [chloroplast] + 0.00334461 prot_G00816 [chloroplast] + 0.00747528 prot_G01199 [chloroplast] + 0.0033811 prot_G01568 [chloroplast] + 0.0266649 prot_G01619 [chloroplast] + 0.0170967 prot_G01673 [chloroplast] + 0.0118793 prot_G01706 [chloroplast] + 0.0144323 prot_P56761 [chloroplast] + 0.00342562 prot_P56779 [chloroplast] + 0.00150243 prot_P56781 [chloroplast] + 0.0025454 prot_P56782 [chloroplast] + 0.00239724 prot_P56790 [chloroplast] + 0.00163125 prot_P60129 [chloroplast] + 0.00139477 prot_P61839 [chloroplast] + 0.00161446 prot_P62095 [chloroplast] + 0.00152104 prot_P62100 [chloroplast] + 0.00138054 prot_P62109 [chloroplast] + 0.00172321 prot_P62113 [chloroplast] -> O2, oxygen [chloroplast] + 4 H+, proton [thylakoidLumen] + 2 Plastoquinol-9 [chloroplast]
   Genes: ATTanz_1_CG10190 and ATTanz_1_CG10500 and ATTanz_1_CG10940 and ATTanz_1_CG11250 and ATTanz_1_1G15490 and ATTanz_1_1G42390 and ATTanz_1_1G59910 and ATTanz_1_1G70640 and ATTanz_1_2G14190 and ATTanz_1_2G29960 and ATTanz_1_3G30260 and ATTanz_1_3G46540 and ATTanz_1_4G14150 and AtCg00070 and AtCg00080 and AtCg00220 and AtCg00270 and AtCg00300 and AtCg00550 and AtCg00560 and AtCg00570 and AtCg00580 and AtCg00690 and AtCg00700
   KEGG R09503; MetaNetX MNXR112923

5051. photosystem II, EC 1.10.3.9
   2 H2O, water [chloroplast] + 4 H+, proton [chloroplast] + 4 Photon [chloroplast] + 2 Plastoquinone-9 [chloroplast] + 0.00847227 prot_G00024 [chloroplast] + 0.00585607 prot_G00137 [chloroplast] + 0.00852701 prot_G00232 [chloroplast] + 0.0043989 prot_G00284 [chloroplast] + 0.00411388 prot_G00503 [chloroplast] + 0.00354605 prot_G00579 [chloroplast] + 0.0105973 prot_G00800 [chloroplast] + 0.00334461 prot_G00816 [chloroplast] + 0.00747528 prot_G01199 [chloroplast] + 0.0266649 prot_G01619 [chloroplast] + 0.0170967 prot_G01639 [chloroplast] + 0.0033811 prot_G01664 [chloroplast] + 0.0118793 prot_G01706 [chloroplast] + 0.0144323 prot_P56761 [chloroplast] + 0.00342562 prot_P56779 [chloroplast] + 0.00150243 prot_P56781 [chloroplast] + 0.0025454 prot_P56782 [chloroplast] + 0.00239724 prot_P56790 [chloroplast] + 0.00163125 prot_P60129 [chloroplast] + 0.00139477 prot_P61839 [chloroplast] + 0.00161446 prot_P62095 [chloroplast] + 0.00152104 prot_P62100 [chloroplast] + 0.00138054 prot_P62109 [chloroplast] + 0.00172321 prot_P62113 [chloroplast] -> O2, oxygen [chloroplast] + 4 H+, proton [thylakoidLumen] + 2 Plastoquinol-9 [chloroplast]
   Genes: ATTanz_1_CG10190 and ATTanz_1_CG10500 and ATTanz_1_CG10930 and ATTanz_1_CG11260 and ATTanz_1_1G15490 and ATTanz_1_1G42390 and ATTanz_1_1G59910 and ATTanz_1_1G70640 and ATTanz_1_2G14190 and ATTanz_1_2G29960 and ATTanz_1_3G30260 and ATTanz_1_3G46540 and ATTanz_1_4G14150 and AtCg00070 and AtCg00080 and AtCg00220 and AtCg00270 and AtCg00300 and AtCg00550 and AtCg00560 and AtCg00570 and AtCg00580 and AtCg00690 and AtCg00700
   KEGG R09503; MetaNetX MNXR112923

5052. photosystem II, EC 1.10.3.9
   2 H2O, water [chloroplast] + 4 H+, proton [chloroplast] + 4 Photon [chloroplast] + 2 Plastoquinone-9 [chloroplast] + 0.00847227 prot_G00024 [chloroplast] + 0.00585607 prot_G00137 [chloroplast] + 0.00852701 prot_G00232 [chloroplast] + 0.0043989 prot_G00284 [chloroplast] + 0.00411388 prot_G00503 [chloroplast] + 0.00354605 prot_G00579 [chloroplast] + 0.0105973 prot_G00800 [chloroplast] + 0.00334461 prot_G00816 [chloroplast] + 0.00747528 prot_G01199 [chloroplast] + 0.0162694 prot_G01576 [chloroplast] + 0.0266649 prot_G01619 [chloroplast] + 0.0118793 prot_G01706 [chloroplast] + 0.0033811 prot_G01722 [chloroplast] + 0.0144323 prot_P56761 [chloroplast] + 0.00342562 prot_P56779 [chloroplast] + 0.00150243 prot_P56781 [chloroplast] + 0.0025454 prot_P56782 [chloroplast] + 0.00239724 prot_P56790 [chloroplast] + 0.00163125 prot_P60129 [chloroplast] + 0.00139477 prot_P61839 [chloroplast] + 0.00161446 prot_P62095 [chloroplast] + 0.00152104 prot_P62100 [chloroplast] + 0.00138054 prot_P62109 [chloroplast] + 0.00172321 prot_P62113 [chloroplast] -> O2, oxygen [chloroplast] + 4 H+, proton [thylakoidLumen] + 2 Plastoquinol-9 [chloroplast]
   Genes: ATTanz_1_CG10190 and ATTanz_1_CG10500 and ATTanz_1_CG10730 and ATTanz_1_CG11460 and ATTanz_1_1G15490 and ATTanz_1_1G42390 and ATTanz_1_1G59910 and ATTanz_1_1G70640 and ATTanz_1_2G14190 and ATTanz_1_2G29960 and ATTanz_1_3G30260 and ATTanz_1_3G46540 and ATTanz_1_4G14150 and AtCg00070 and AtCg00080 and AtCg00220 and AtCg00270 and AtCg00300 and AtCg00550 and AtCg00560 and AtCg00570 and AtCg00580 and AtCg00690 and AtCg00700
   KEGG R09503; MetaNetX MNXR112923

5053. photosystem II, EC 1.10.3.9
   2 H2O, water [chloroplast] + 4 H+, proton [chloroplast] + 4 Photon [chloroplast] + 2 Plastoquinone-9 [chloroplast] + 0.00847227 prot_G00024 [chloroplast] + 0.00585607 prot_G00137 [chloroplast] + 0.00852701 prot_G00232 [chloroplast] + 0.0043989 prot_G00284 [chloroplast] + 0.00411388 prot_G00503 [chloroplast] + 0.00354605 prot_G00579 [chloroplast] + 0.0105973 prot_G00800 [chloroplast] + 0.00334461 prot_G00816 [chloroplast] + 0.00747528 prot_G01199 [chloroplast] + 0.0162694 prot_G01576 [chloroplast] + 0.0033811 prot_G01684 [chloroplast] + 0.0266649 prot_G01698 [chloroplast] + 0.0118793 prot_G01726 [chloroplast] + 0.0144323 prot_P56761 [chloroplast] + 0.00342562 prot_P56779 [chloroplast] + 0.00150243 prot_P56781 [chloroplast] + 0.0025454 prot_P56782 [chloroplast] + 0.00239724 prot_P56790 [chloroplast] + 0.00163125 prot_P60129 [chloroplast] + 0.00139477 prot_P61839 [chloroplast] + 0.00161446 prot_P62095 [chloroplast] + 0.00152104 prot_P62100 [chloroplast] + 0.00138054 prot_P62109 [chloroplast] + 0.00172321 prot_P62113 [chloroplast] -> O2, oxygen [chloroplast] + 4 H+, proton [thylakoidLumen] + 2 Plastoquinol-9 [chloroplast]
   Genes: ATTanz_1_CG10040 and ATTanz_1_CG10540 and ATTanz_1_CG10730 and ATTanz_1_CG11570 and ATTanz_1_1G15490 and ATTanz_1_1G42390 and ATTanz_1_1G59910 and ATTanz_1_1G70640 and ATTanz_1_2G14190 and ATTanz_1_2G29960 and ATTanz_1_3G30260 and ATTanz_1_3G46540 and ATTanz_1_4G14150 and AtCg00070 and AtCg00080 and AtCg00220 and AtCg00270 and AtCg00300 and AtCg00550 and AtCg00560 and AtCg00570 and AtCg00580 and AtCg00690 and AtCg00700
   KEGG R09503; MetaNetX MNXR112923

5054. photosystem II, EC 1.10.3.9
   2 H2O, water [chloroplast] + 4 H+, proton [chloroplast] + 4 Photon [chloroplast] + 2 Plastoquinone-9 [chloroplast] + 0.00847227 prot_G00024 [chloroplast] + 0.00585607 prot_G00137 [chloroplast] + 0.00852701 prot_G00232 [chloroplast] + 0.0043989 prot_G00284 [chloroplast] + 0.00411388 prot_G00503 [chloroplast] + 0.00354605 prot_G00579 [chloroplast] + 0.0105973 prot_G00800 [chloroplast] + 0.00334461 prot_G00816 [chloroplast] + 0.00747528 prot_G01199 [chloroplast] + 0.0170967 prot_G01673 [chloroplast] + 0.0118793 prot_G01726 [chloroplast] + 0.0033811 prot_G01740 [chloroplast] + 0.014829 prot_G01779 [chloroplast] + 0.0144323 prot_P56761 [chloroplast] + 0.00342562 prot_P56779 [chloroplast] + 0.00150243 prot_P56781 [chloroplast] + 0.0025454 prot_P56782 [chloroplast] + 0.00239724 prot_P56790 [chloroplast] + 0.00163125 prot_P60129 [chloroplast] + 0.00139477 prot_P61839 [chloroplast] + 0.00161446 prot_P62095 [chloroplast] + 0.00152104 prot_P62100 [chloroplast] + 0.00138054 prot_P62109 [chloroplast] + 0.00172321 prot_P62113 [chloroplast] -> O2, oxygen [chloroplast] + 4 H+, proton [thylakoidLumen] + 2 Plastoquinol-9 [chloroplast]
   Genes: ATTanz_1_CG10040 and ATTanz_1_CG10430 and ATTanz_1_CG11160 and ATTanz_1_CG11250 and ATTanz_1_1G15490 and ATTanz_1_1G42390 and ATTanz_1_1G59910 and ATTanz_1_1G70640 and ATTanz_1_2G14190 and ATTanz_1_2G29960 and ATTanz_1_3G30260 and ATTanz_1_3G46540 and ATTanz_1_4G14150 and AtCg00070 and AtCg00080 and AtCg00220 and AtCg00270 and AtCg00300 and AtCg00550 and AtCg00560 and AtCg00570 and AtCg00580 and AtCg00690 and AtCg00700
   KEGG R09503; MetaNetX MNXR112923

Subsystem: Lightreactions